Pathway: Metabolic pathways - Acidovorax sp. KKS102 (part 5 of 9)
KEGG pathway ack01100
Organism: Acidovorax sp. KKS102 (Prokaryotes > Bacteria > Betaproteobacteria > Acidovorax)
Genes are placed on KEGG's reference pathway by orthology. The organism may not use every step.

Pyridoxal phosphate biosynthesis, erythrose-4P => pyridoxal-P (module M00124, partly present)
(3) 2-Oxo-3-hydroxy-4-phosphobutanoate <=> O-Phospho-4-hydroxy-L-threonine. O-Phospho-4-hydroxy-L-threonine + 2-Oxoglutarate <=> 2-Oxo-3-hydroxy-4-phosphobutanoate + L-Glutamate (R05085, EC 2.6.1.52). Catalysed by phosphoserine aminotransferase: C380_13595.
(4) O-Phospho-4-hydroxy-L-threonine <=> 2-Amino-3-oxo-4-phosphonooxybutyrate. O-Phospho-4-hydroxy-L-threonine + NAD+ <=> 2-Amino-3-oxo-4-phosphonooxybutyrate + NADH + H+ (R05681, EC 1.1.1.262). Catalysed by 4-hydroxythreonine-4-phosphate dehydrogenase: C380_04490.
(5) 2-Amino-3-oxo-4-phosphonooxybutyrate <=> 3-Amino-2-oxopropyl phosphate. 2-Amino-3-oxo-4-phosphonooxybutyrate <=> 3-Amino-2-oxopropyl phosphate + CO2 (R07406, EC 1.1.1.262). Catalysed by 4-hydroxythreonine-4-phosphate dehydrogenase: C380_04490.
(6) 3-Amino-2-oxopropyl phosphate <=> Pyridoxine phosphate. 3-Amino-2-oxopropyl phosphate + 1-Deoxy-D-xylulose 5-phosphate <=> Pyridoxine phosphate + Orthophosphate + 2 H2O (R05838, EC 2.6.99.2). Catalysed by pyridoxine 5-phosphate synthase: C380_07270.
(7) Pyridoxine phosphate <=> Pyridoxal phosphate. Pyridoxine phosphate + Oxygen <=> Hydrogen peroxide + Pyridoxal phosphate (R00278, EC 1.4.3.5). Catalysed by pyridoxamine 5'-phosphate oxidase: C380_11905.

Trans-cinnamate degradation, trans-cinnamate => acetyl-CoA (module M00545, partly present)
(1) trans-Cinnamate <=> cis-3-(3-Carboxyethenyl)-3,5-cyclohexadiene-1,2-diol. trans-Cinnamate + Oxygen + NADH + H+ <=> cis-3-(3-Carboxyethenyl)-3,5-cyclohexadiene-1,2-diol + NAD+ (R06783, EC 1.14.12.19). Catalysed by 3-phenylpropionate/trans-cinnamate dioxygenase ferredoxin reductase component: bphA4 (C380_15960).
(2) cis-3-(3-Carboxyethenyl)-3,5-cyclohexadiene-1,2-diol <=> trans-2,3-Dihydroxycinnamate. Reaction R06785. No gene is listed for this step.
(3) From the substrate of step 1: trans-Cinnamate <=> trans-3-Hydroxycinnamate. Reaction R06781. No gene is listed for this step.
(4) trans-3-Hydroxycinnamate <=> trans-2,3-Dihydroxycinnamate. trans-3-Hydroxycinnamate + Oxygen + NADH + H+ <=> trans-2,3-Dihydroxycinnamate + H2O + NAD+ (R06787, EC 1.14.13.127). Catalysed by 3-(3-hydroxy-phenyl)propionate hydroxylase: C380_21505.
(5) trans-2,3-Dihydroxycinnamate <=> 2-Hydroxy-6-ketononatrienedioate. Reaction R06788. No gene is listed for this step.
(6) 2-Hydroxy-6-ketononatrienedioate <=> 2-Hydroxy-2,4-pentadienoate. Reaction R06789. No gene is listed for this step.
(7) 2-Hydroxy-2,4-pentadienoate <=> 4-Hydroxy-2-oxopentanoate. 2-Hydroxy-2,4-pentadienoate + H2O <=> 4-Hydroxy-2-oxopentanoate (R02601, EC 4.2.1.80). Catalysed by 2-keto-4-pentenoate hydratase: C380_10660, bphE (C380_15905), C380_21735.
(8) 4-Hydroxy-2-oxopentanoate <=> Acetaldehyde. Acetaldehyde + Pyruvate <=> 4-Hydroxy-2-oxopentanoate (R00750, EC 4.1.3.39). Catalysed by 4-hydroxy 2-oxovalerate aldolase: bphF (C380_15915).
(9) Acetaldehyde <=> Acetyl-CoA. Acetaldehyde + CoA + NAD+ <=> Acetyl-CoA + NADH + H+ (R00228, EC 1.2.1.10). Catalysed by acetaldehyde dehydrogenase: bphG (C380_15910).

Nicotinate degradation, nicotinate => fumarate (module M00622, partly present)
(1) Nicotinate <=> 6-Hydroxynicotinate. Nicotinate + H2O + 2 Ferricytochrome <=> 6-Hydroxynicotinate + 2 Ferrocytochrome + 2 H+ (R09473, EC 1.17.2.1). Catalysed by nicotinate dehydrogenase subunit A: C380_01190; nicotinate dehydrogenase subunit B: C380_01195.
(2) 6-Hydroxynicotinate <=> 2,5-Dihydroxypyridine. Reaction R08764. No gene is listed for this step.
(3) 2,5-Dihydroxypyridine <=> N-Formylmaleamic acid. 2,5-Dihydroxypyridine + Oxygen <=> N-Formylmaleamic acid (R09125, EC 1.13.11.9). Catalysed by 2,5-dihydroxypyridine 5,6-dioxygenase: C380_17105.
(4) N-Formylmaleamic acid <=> Maleamate. N-Formylmaleamic acid + H2O <=> Maleamate + Formate (R09126, EC 3.5.1.106). Catalysed by N-formylmaleamate deformylase: C380_17100.
(5) Maleamate <=> Maleic acid. Maleic acid + Ammonia <=> Maleamate + H2O (R03540, EC 3.5.1.107). Catalysed by maleamate amidohydrolase: C380_17110.
(6) Maleic acid <=> Fumarate (R01087, EC 5.2.1.1). Catalysed by maleate isomerase: C380_17095.

Tyrosine degradation, tyrosine => homogentisate (module M00044, partly present)
(1) L-Tyrosine <=> 3-(4-Hydroxyphenyl)pyruvate. Reaction R00734 (C380_07090, C380_04415, C380_15460, C380_11300), as in step 3 of module M00025.
(2) 3-(4-Hydroxyphenyl)pyruvate <=> Homogentisate. 3-(4-Hydroxyphenyl)pyruvate + Oxygen <=> Homogentisate + CO2 (R02521, EC 1.13.11.27). Catalysed by 4-hydroxyphenylpyruvate dioxygenase: C380_02960, C380_23175.
(3) Homogentisate <=> 4-Maleylacetoacetate. Reaction R02519. No gene is listed for this step.
(4) 4-Maleylacetoacetate <=> 4-Fumarylacetoacetate (R03181, EC 5.2.1.2). Catalysed by maleylacetoacetate isomerase: C380_12305.
(5) 4-Fumarylacetoacetate <=> Acetoacetate + Fumarate. Acetoacetate + Fumarate <=> 4-Fumarylacetoacetate + H2O (R01364, EC 3.7.1.2). Catalysed by fumarylacetoacetate (FAA) hydrolase: C380_02410.

Polyamine biosynthesis, arginine => agmatine => putrescine => spermidine (module M00133, partly present)
(1) L-Arginine <=> Agmatine. L-Arginine <=> Agmatine + CO2 (R00566, EC 4.1.1.19). Catalysed by arginine decarboxylase: C380_14900.
(2) Agmatine <=> Putrescine. Reaction R01157. No gene is listed for this step.
(3) New starting compound: S-Adenosyl-L-methionine <=> S-Adenosylmethioninamine. S-Adenosyl-L-methionine + H+ <=> S-Adenosylmethioninamine + CO2 (R00178, EC 4.1.1.50). Catalysed by S-adenosylmethionine decarboxylase: C380_22645.
(4) S-Adenosylmethioninamine + Putrescine <=> Spermidine. S-Adenosylmethioninamine + Putrescine <=> 5'-Methylthioadenosine + Spermidine (R01920, EC 2.5.1.16). Catalysed by spermidine synthase: C380_23600.

C1-unit interconversion, prokaryotes (module M00140, partly present)
(1) Tetrahydrofolate <=> 5,10-Methylenetetrahydrofolate. Reaction R00945 (glyA), as in step 1 of module M00346.
(2) 5,10-Methylenetetrahydrofolate <=> 5,10-Methenyltetrahydrofolate. 5,10-Methylenetetrahydrofolate + NADP+ <=> 5,10-Methenyltetrahydrofolate + NADPH (R01220, EC 1.5.1.5). Catalysed by methylenetetrahydrofolate dehydrogenase (NADP+) / methenyltetrahydrofolate cyclohydrolase: C380_11395.
(3) 5,10-Methenyltetrahydrofolate <=> 10-Formyltetrahydrofolate. 5,10-Methenyltetrahydrofolate + H2O <=> 10-Formyltetrahydrofolate + H+ (R01655, EC 3.5.4.9). Catalysed by methylenetetrahydrofolate dehydrogenase (NADP+) / methenyltetrahydrofolate cyclohydrolase: C380_11395.
(4) 10-Formyltetrahydrofolate <=> Tetrahydrofolate. Reaction R00943. No gene is listed for this step.

Isoleucine biosynthesis, pyruvate => 2-oxobutanoate (module M00535, partly present)
(1) Pyruvate <=> (R)-2-Methylmalate. Reaction R07399. No gene is listed for this step.
(2) (R)-2-Methylmalate <=> 2-Methylmaleate. (R)-2-Methylmalate <=> 2-Methylmaleate + H2O (R03896, EC 4.2.1.35). Catalysed by 3-isopropylmalate/(R)-2-methylmalate dehydratase large subunit: C380_07465, C380_11770, C380_14835, C380_19400; 3-isopropylmalate/(R)-2-methylmalate dehydratase small subunit: leuD, C380_11775, C380_14830, C380_19395.
(3) 2-Methylmaleate <=> D-erythro-3-Methylmalate. 2-Methylmaleate + H2O <=> D-erythro-3-Methylmalate (R03898, EC 4.2.1.35). Catalysed by 3-isopropylmalate/(R)-2-methylmalate dehydratase large subunit: C380_07465, C380_11770, C380_14835, C380_19400; 3-isopropylmalate/(R)-2-methylmalate dehydratase small subunit: leuD, C380_11775, C380_14830, C380_19395.
(4) D-erythro-3-Methylmalate <=> 2-Oxobutanoate. 2-Oxobutanoate + CO2 + NADH + H+ <=> D-erythro-3-Methylmalate + NAD+ (R00994, EC 1.1.1.85). Catalysed by 3-isopropylmalate dehydrogenase: C380_07450.

Thiamine salvage pathway, HMP/HET => TMP (module M00899, partly present)
(1) 5-(2-Hydroxyethyl)-4-methylthiazole <=> 4-Methyl-5-(2-phosphooxyethyl)thiazole. Reaction R04448. No gene is listed for this step.
(2) New starting compound: 4-Amino-5-hydroxymethyl-2-methylpyrimidine <=> 4-Amino-2-methyl-5-(phosphooxymethyl)pyrimidine. ATP + 4-Amino-5-hydroxymethyl-2-methylpyrimidine <=> ADP + 4-Amino-2-methyl-5-(phosphooxymethyl)pyrimidine (R03471, EC 2.7.1.49). Catalysed by hydroxymethylpyrimidine/phosphomethylpyrimidine kinase: C380_10150, C380_19680.
(3) 4-Amino-2-methyl-5-(phosphooxymethyl)pyrimidine <=> 4-Amino-5-hydroxymethyl-2-methylpyrimidine diphosphate. Reaction R04509 (C380_10150, C380_19680), as in step 7 of module M00895.
(4) 4-Amino-5-hydroxymethyl-2-methylpyrimidine diphosphate + 4-Methyl-5-(2-phosphooxyethyl)thiazole <=> Thiamin monophosphate. 4-Amino-5-hydroxymethyl-2-methylpyrimidine diphosphate + 4-Methyl-5-(2-phosphooxyethyl)thiazole <=> Diphosphate + Thiamin monophosphate (R03223, EC 2.5.1.3). Catalysed by thiamine-phosphate pyrophosphorylase: C380_10130.

Dimethylsulfoniopropionate (DMSP) degradation, demethylation pathway, DMSP => methanethiol (module M00990, partly present)
(1) S,S-Dimethyl-beta-propiothetin <=> 3-(Methylthio)propanoate. Reaction R10333. No gene is listed for this step.
(2) 3-(Methylthio)propanoate <=> 3-(Methylthio)propanoyl-CoA. ATP + 3-(Methylthio)propanoate + CoA <=> AMP + Diphosphate + 3-(Methylthio)propanoyl-CoA (R10820, EC 6.2.1.44). Catalysed by 3-(methylthio)propionyl---CoA ligase: C380_08280, C380_13405, C380_23720.
(3) 3-(Methylthio)propanoyl-CoA <=> 3-(Methylthio)acryloyl-CoA. 3-(Methylthio)propanoyl-CoA + Acceptor <=> 3-(Methylthio)acryloyl-CoA + Reduced acceptor (R11130, EC 1.3.99.41). Catalysed by 3-(methylsulfanyl)propanoyl-CoA dehydrogenase: C380_03265, C380_14440, C380_17275.
(4) 3-(Methylthio)acryloyl-CoA <=> Methanethiol + Acetaldehyde. 3-(Methylthio)acryloyl-CoA + 2 H2O <=> Acetaldehyde + Methanethiol + CoA + CO2 (R10936, EC 4.2.1.155). Catalysed by (methylthio)acryloyl-CoA hydratase: C380_01285.

C10-C20 isoprenoid biosynthesis, bacteria (module M00364, partly present)
(1) Dimethylallyl diphosphate + Isopentenyl diphosphate <=> Geranyl diphosphate. Dimethylallyl diphosphate + Isopentenyl diphosphate <=> Diphosphate + Geranyl diphosphate (R01658, EC 2.5.1.1). Catalysed by farnesyl diphosphate synthase: C380_18025.
(2) Geranyl diphosphate + Isopentenyl diphosphate <=> trans,trans-Farnesyl diphosphate. Geranyl diphosphate + Isopentenyl diphosphate <=> Diphosphate + trans,trans-Farnesyl diphosphate (R02003, EC 2.5.1.10). Catalysed by farnesyl diphosphate synthase: C380_18025.
(3) trans,trans-Farnesyl diphosphate + Isopentenyl diphosphate <=> Geranylgeranyl diphosphate. Reaction R02061. No gene is listed for this step.

Methionine degradation (module M00035, partly present)
(1) L-Methionine <=> S-Adenosyl-L-methionine. Orthophosphate + Diphosphate + S-Adenosyl-L-methionine <=> ATP + L-Methionine + H2O (R00177, EC 2.5.1.6). Catalysed by S-adenosylmethionine synthetase: C380_04205.
(2) S-Adenosyl-L-methionine <=> S-Adenosyl-L-homocysteine. Reaction R04858. No gene is listed for this step.
(3) S-Adenosyl-L-homocysteine <=> L-Homocysteine. S-Adenosyl-L-homocysteine + H2O <=> Adenosine + L-Homocysteine (R00192, EC 3.13.2.1). Catalysed by adenosylhomocysteinase: C380_20360.
(4) L-Serine + L-Homocysteine <=> L-Cystathionine. Reaction R01290. No gene is listed for this step.

Acylglycerol degradation (module M00098, partly present)
(1) Triacylglycerol <=> 1,2-Diacyl-sn-glycerol. Triacylglycerol + H2O <=> 1,2-Diacyl-sn-glycerol + Fatty acid (R02250, EC 3.1.1.3). Catalysed by triacylglycerol lipase: C380_02970.
(2) 1,2-Diacyl-sn-glycerol <=> 1-Acylglycerol. 1,2-Diacyl-sn-glycerol + H2O <=> 1-Acylglycerol + Fatty acid (R02687, EC 3.1.1.3). Catalysed by triacylglycerol lipase: C380_02970.
(3) 1-Acylglycerol <=> Glycerol. Reaction R01351. No gene is listed for this step.

Propanoyl-CoA metabolism, propanoyl-CoA => succinyl-CoA (module M00741, partly present)
(1) Propanoyl-CoA <=> (S)-Methylmalonyl-CoA. ATP + Propanoyl-CoA + HCO3- <=> ADP + Orthophosphate + (S)-Methylmalonyl-CoA (R01859, EC 6.4.1.3). Catalysed by propionyl-CoA carboxylase alpha subunit: C380_12080; propionyl-CoA carboxylase beta subunit: C380_12085.
(2) (S)-Methylmalonyl-CoA <=> (R)-Methylmalonyl-CoA. Reaction R02765. No gene is listed for this step.
(3) (R)-Methylmalonyl-CoA <=> Succinyl-CoA (R00833, EC 5.4.99.2). Catalysed by methylmalonyl-CoA mutase: C380_12095.

Galactose degradation, Leloir pathway, galactose => alpha-D-glucose-1P (module M00632, partly present)
(1) D-Galactose <=> alpha-D-Galactose (R10619, EC 5.1.3.3). Catalysed by aldose 1-epimerase: C380_10515, C380_19500.
(2) alpha-D-Galactose <=> alpha-D-Galactose 1-phosphate. Reaction R01092. No gene is listed for this step.
(3) alpha-D-Galactose 1-phosphate + UDP-glucose <=> UDP-alpha-D-galactose + D-Glucose 1-phosphate. Reaction R00955. No gene is listed for this step.
(4) UDP-alpha-D-galactose <=> UDP-glucose. UDP-glucose <=> UDP-alpha-D-galactose (R00291, EC 5.1.3.2). Catalysed by UDP-glucose 4-epimerase: C380_17780.

GDP-DDmanHep biosynthesis, sedoheptulose-7P => GDP-DDmanHep (module M01028, partly present)
(1) Sedoheptulose 7-phosphate <=> D-glycero-alpha-D-manno-Heptose 7-phosphate (R09769, EC 5.3.1.28). Catalysed by D-sedoheptulose 7-phosphate isomerase: C380_02205.
(2) D-glycero-alpha-D-manno-Heptose 7-phosphate <=> D-glycero-alpha-D-manno-Heptose 1,7-bisphosphate. Reaction R09770. No gene is listed for this step.
(3) D-glycero-alpha-D-manno-Heptose 1,7-bisphosphate <=> D-glycero-alpha-D-manno-Heptose 1-phosphate. D-glycero-alpha-D-manno-Heptose 1,7-bisphosphate + H2O <=> D-glycero-alpha-D-manno-Heptose 1-phosphate + Orthophosphate (R09771, EC 3.1.3.83). Catalysed by D-glycero-D-manno-heptose 1,7-bisphosphate phosphatase: C380_03025.
(4) D-glycero-alpha-D-manno-Heptose 1-phosphate <=> GDP-D-glycero-alpha-D-manno-heptose. Reaction R09772. No gene is listed for this step.

Further reactions
* 3-Hydroxypropionyl-CoA <=> Propenoyl-CoA. 3-Hydroxypropionyl-CoA <=> Propenoyl-CoA + H2O (R03045, EC 4.2.1.17). Catalysed by enoyl-CoA hydratase: C380_19765; 3-hydroxyacyl-CoA dehydrogenase / enoyl-CoA hydratase / 3-hydroxybutyryl-CoA epimerase: C380_03360.
* Propenoyl-CoA <=> Propanoyl-CoA. Propanoyl-CoA + NADP+ <=> Propenoyl-CoA + NADPH + H+ (R00919, EC 1.3.1.-). Catalysed by acrylyl-CoA reductase (NADPH): C380_08310.
* 2-Hydroxymuconate <=> gamma-Oxalocrotonate (R03966, EC 5.3.2.6). Catalysed by 4-oxalocrotonate tautomerase: C380_06450, C380_22355.
* 2-Hydroxy-5-methyl-cis,cis-muconate <=> 2-Oxo-5-methyl-cis-muconate (R05389, EC 5.3.2.6). Catalysed by 4-oxalocrotonate tautomerase: C380_06450, C380_22355.
* 3-Oxo-OPC8-CoA <=> OPC6-CoA. OPC6-CoA + Acetyl-CoA <=> CoA + 3-Oxo-OPC8-CoA (R07891, EC 2.3.1.16). Catalysed by acetyl-CoA acyltransferase: C380_03285, C380_14480.
* 3-Oxo-OPC6-CoA <=> OPC4-CoA. OPC4-CoA + Acetyl-CoA <=> CoA + 3-Oxo-OPC6-CoA (R07895, EC 2.3.1.16). Catalysed by acetyl-CoA acyltransferase: C380_03285, C380_14480.
* 3-Oxo-OPC4-CoA <=> (+)-7-Isojasmonic acid CoA. (+)-7-Isojasmonic acid CoA + Acetyl-CoA <=> CoA + 3-Oxo-OPC4-CoA (R07899, EC 2.3.1.16). Catalysed by acetyl-CoA acyltransferase: C380_03285, C380_14480.
* Acetoacetyl-CoA <=> (R)-3-Hydroxybutanoyl-CoA. (R)-3-Hydroxybutanoyl-CoA + NADP+ <=> Acetoacetyl-CoA + NADPH + H+ (R01977, EC 1.1.1.36). Catalysed by acetoacetyl-CoA reductase: fabG (C380_12265).
* 2-Oxoglutarate <=> L-Glutamate. L-Glutamate + NADP+ + H2O <=> 2-Oxoglutarate + Ammonia + NADPH + H+ (R00248, EC 1.4.1.13, 1.4.1.3, 1.4.1.4). Catalysed by glutamate dehydrogenase (NAD(P)+): C380_01030; glutamate dehydrogenase (NADP+): C380_07810; glutamate synthase (NADPH) large chain: C380_04330; glutamate synthase (NADPH) small chain: gltD (C380_04335).
* D-Erythrose 4-phosphate + Glycerone phosphate <=> Sedoheptulose 1,7-bisphosphate. Sedoheptulose 1,7-bisphosphate <=> Glycerone phosphate + D-Erythrose 4-phosphate (R01829, EC 4.1.2.13). Catalysed by fructose-bisphosphate aldolase, class II: C380_22600.
* 5'-Methylthioadenosine <=> 5-Methylthio-D-ribose. 5'-Methylthioadenosine + H2O <=> Adenine + 5-Methylthio-D-ribose (R01401, EC 3.2.2.9). Catalysed by adenosylhomocysteine nucleosidase: C380_12865, C380_22575.
* 5'-Methylthioadenosine <=> S-Methyl-5-thio-D-ribose 1-phosphate. 5'-Methylthioadenosine + Orthophosphate <=> Adenine + S-Methyl-5-thio-D-ribose 1-phosphate (R01402, EC 2.4.2.28). Catalysed by purine-nucleoside/S-methyl-5'-thioadenosine phosphorylase / adenosine deaminase: C380_12300.
* 4-Methylthio-2-oxobutanoic acid <=> L-Methionine. 4-Methylthio-2-oxobutanoic acid + L-Glutamate <=> L-Methionine + 2-Oxoglutarate (R07396, EC 2.6.1.57). Catalysed by aromatic-amino-acid transaminase: C380_11300.
* Uroporphyrinogen III <=> Precorrin 2. 2 S-Adenosyl-L-methionine + Uroporphyrinogen III <=> 2 S-Adenosyl-L-homocysteine + Precorrin 2 (R03194, EC 2.1.1.107). Catalysed by uroporphyrin-III C-methyltransferase: C380_17510; uroporphyrin-III C-methyltransferase: C380_18350.
* Sirohydrochlorin <=> Cobalt-sirohydrochlorin. Sirohydrochlorin + Cobalt ion <=> Cobalt-sirohydrochlorin + 2 H+ (R05807, EC 4.99.1.3). Catalysed by sirohydrochlorin cobaltochelatase: C380_12730.
* Cobyrinate <=> Cob(II)yrinate a,c diamide. Cobyrinate + 2 L-Glutamine + 2 ATP + 2 H2O <=> Cob(II)yrinate a,c diamide + 2 L-Glutamate + 2 ADP + 2 Orthophosphate (R05815, EC 6.3.5.11). Catalysed by cobyrinic acid a,c-diamide synthase: C380_15495.
* Geranylgeranyl diphosphate <=> Prephytoene diphosphate. 2 Geranylgeranyl diphosphate <=> Diphosphate + Prephytoene diphosphate (R02065, EC 2.5.1.32). Catalysed by 15-cis-phytoene synthase: C380_16110.
* Prephytoene diphosphate <=> 15-cis-Phytoene. Prephytoene diphosphate <=> Diphosphate + 15-cis-Phytoene (R04218, EC 2.5.1.32). Catalysed by 15-cis-phytoene synthase: C380_16110.
* trans-Anhydromevalonate 5-phosphate <=> Isopentenyl phosphate. trans-Anhydromevalonate 5-phosphate <=> Isopentenyl phosphate + CO2 (R12895, EC 4.1.1.126). Catalysed by flavin prenyltransferase: C380_23730.
* 5-Methylphenazine-1-carboxylate <=> Pyocyanine. 5-Methylphenazine-1-carboxylate + NADH + Oxygen <=> Pyocyanine + NAD+ + CO2 + H2O (R11346, EC 1.14.13.218). Catalysed by 5-methylphenazine-1-carboxylate 1-monooxygenase: C380_22685.
* 5-Oxopentanoate <=> Glutarate. 5-Oxopentanoate + NAD+ + H2O <=> Glutarate + NADH + H+ (R02401, EC 1.2.1.20). Catalysed by succinate-semialdehyde dehydrogenase / glutarate-semialdehyde dehydrogenase: C380_08110, C380_10975.
* Glutarate <=> Glutaryl-CoA. Glutarate + Succinyl-CoA <=> Glutaryl-CoA + Succinate (R13035, EC 2.8.3.-). Catalysed by glutaryl-CoA transferase: C380_18430.
* Glutaryl-CoA <=> Crotonoyl-CoA. Glutaryl-CoA + Electron-transferring flavoprotein <=> Crotonoyl-CoA + Reduced electron-transferring flavoprotein + CO2 (R02488, EC 1.3.8.6). Catalysed by glutaryl-CoA dehydrogenase: C380_18425.
* 1,4-Dihydroxy-2-naphthoyl-CoA <=> 1,4-Dihydroxy-2-naphthoate. 1,4-Dihydroxy-2-naphthoyl-CoA + H2O <=> 1,4-Dihydroxy-2-naphthoate + CoA (R07262, EC 3.1.2.28). Catalysed by 1,4-dihydroxy-2-naphthoyl-CoA hydrolase: C380_00710.
* Delta1-Piperideine-2-carboxylate <=> L-Pipecolate. L-Pipecolate + NADP+ <=> Delta1-Piperideine-2-carboxylate + NADPH + H+ (R02203, EC 1.5.1.1). Catalysed by 1-piperideine-2-carboxylate/1-pyrroline-2-carboxylate reductase [NAD(P)H]: C380_05510.
* L-2-Aminoadipate 6-semialdehyde <=> L-2-Aminoadipate (R13037). Catalysed by L-aminoadipate-semialdehyde dehydrogenase: C380_07075.
* L-2-Aminoadipate <=> 2-Oxoadipate. L-2-Aminoadipate + 2-Oxoglutarate <=> 2-Oxoadipate + L-Glutamate (R01939, EC 2.6.1.39). Catalysed by 2-aminoadipate transaminase: C380_15350, C380_20995.
* Hydrogenobyrinate <=> Hydrogenobyrinate a,c diamide. Hydrogenobyrinate + 2 L-Glutamine + 2 ATP + 2 H2O <=> Hydrogenobyrinate a,c diamide + 2 Orthophosphate + 2 L-Glutamate + 2 ADP (R05224, EC 6.3.5.9). Catalysed by cobyrinic acid a,c-diamide synthase: C380_15495.
* 2-Phosphoglycolate <=> Glycolate. 2-Phosphoglycolate + H2O <=> Glycolate + Orthophosphate (R01334, EC 3.1.3.18). Catalysed by phosphoglycolate phosphatase: C380_07150, C380_22105.
* Glycolate + Oxygen <=> Glyoxylate + Hydrogen peroxide (R00475, EC 1.1.3.15). Catalysed by glycolate dehydrogenase FAD-linked subunit: C380_02295; glycolate dehydrogenase FAD-binding subunit: C380_01375; glycolate dehydrogenase iron-sulfur subunit: glcF (C380_01385).
* Glyoxylate + L-Glutamate <=> 2-Oxoglutarate + Glycine. Glycine + 2-Oxoglutarate <=> Glyoxylate + L-Glutamate (R00372, EC 2.6.1.-). Catalysed by 2-aminoadipate transaminase: C380_15350, C380_20995.
* Glyoxylate <=> Glycine. L-Alanine + Glyoxylate <=> Pyruvate + Glycine (R00369, EC 2.6.1.-). Catalysed by 2-aminoadipate transaminase: C380_15350, C380_20995.
* Hydroxypyruvate <=> D-Glycerate. D-Glycerate + NADP+ <=> Hydroxypyruvate + NADPH + H+ (R01392, EC 1.1.1.79, 1.1.1.81). Catalysed by glyoxylate/hydroxypyruvate/2-ketogluconate reductase: C380_13715; glyoxylate/hydroxypyruvate reductase: C380_20520.
* Glycine <=> Ammonia. Glycine + Tetrahydrofolate + NAD+ <=> 5,10-Methylenetetrahydrofolate + Ammonia + CO2 + NADH + H+ (R01221, EC 1.4.1.27). Catalysed by dihydrolipoyl dehydrogenase: C380_10915, C380_11245, C380_11420.
* Uridine <=> alpha-D-Ribose 1-phosphate. Uridine + Orthophosphate <=> Uracil + alpha-D-Ribose 1-phosphate (R01876, EC 2.4.2.2). Catalysed by purine/pyrimidine-nucleoside phosphorylase: C380_13795.
* Demethylmenaquinol <=> Menaquinol. Demethylmenaquinol + S-Adenosyl-L-methionine <=> Menaquinol + S-Adenosyl-L-homocysteine (R09736, EC 2.1.1.163). Catalysed by demethylmenaquinone methyltransferase / 2-methoxy-6-polyprenyl-1,4-benzoquinol methylase: C380_04715.
* 5-Methoxy-2-methyl-3-(all-trans-polyprenyl)benzene-1,4-diol <=> 3-Demethylubiquinol. 5-Methoxy-2-methyl-3-(all-trans-polyprenyl)benzene-1,4-diol + Reduced acceptor + Oxygen <=> 3-Demethylubiquinol + Acceptor + H2O (R12067, EC 1.14.99.60). Catalysed by 3-demethoxyubiquinol 3-hydroxylase: C380_03880.
* D-Xylulose <=> D-Xylulose 5-phosphate. ATP + D-Xylulose <=> ADP + D-Xylulose 5-phosphate (R01639, EC 2.7.1.17). Catalysed by xylulokinase: C380_08955.
* p-Tolualdehyde <=> Toluate. p-Tolualdehyde + NADP+ + H2O <=> Toluate + NADPH + H+ (R05289, EC 1.2.1.28). Catalysed by benzaldehyde dehydrogenase (NAD): C380_17395, C380_23545.
* 2-Methylbenzaldehyde <=> o-Toluate. 2-Methylbenzaldehyde + NADP+ + H2O <=> o-Toluate + NADPH + H+ (R05663, EC 1.2.1.28). Catalysed by benzaldehyde dehydrogenase (NAD): C380_17395, C380_23545.
* 3-Methylbenzaldehyde <=> m-Methylbenzoate. 3-Methylbenzaldehyde + NADP+ + H2O <=> m-Methylbenzoate + NADPH + H+ (R05664, EC 1.2.1.28). Catalysed by benzaldehyde dehydrogenase (NAD): C380_17395, C380_23545.
* 2-(1,2-Epoxy-1,2-dihydrophenyl)acetyl-CoA <=> 2-Oxepin-2(3H)-ylideneacetyl-CoA (R09837, EC 5.3.3.18). Catalysed by 2-(1,2-epoxy-1,2-dihydrophenyl)acetyl-CoA isomerase: C380_00320, C380_14495.
* 3-Oxo-5,6-dehydrosuberyl-CoA <=> 5-Carboxy-2-pentenoyl-CoA. 3-Oxo-5,6-dehydrosuberyl-CoA + CoA <=> 5-Carboxy-2-pentenoyl-CoA + Acetyl-CoA (R09839, EC 2.3.1.223). Catalysed by 2-(1,2-epoxy-1,2-dihydrophenyl)acetyl-CoA isomerase: C380_00320, C380_14495.
* 5-Carboxy-2-pentenoyl-CoA <=> (3S)-3-Hydroxyadipyl-CoA. 5-Carboxy-2-pentenoyl-CoA + H2O <=> (3S)-3-Hydroxyadipyl-CoA (R06942, EC 4.2.1.17). Catalysed by enoyl-CoA hydratase: C380_19765; 3-hydroxyacyl-CoA dehydrogenase / enoyl-CoA hydratase / 3-hydroxybutyryl-CoA epimerase: C380_03360.
* (3S)-3-Hydroxyadipyl-CoA <=> 3-Oxoadipyl-CoA. (3S)-3-Hydroxyadipyl-CoA + NAD+ <=> 3-Oxoadipyl-CoA + NADH + H+ (R06941, EC 1.1.1.157, 1.1.1.35). Catalysed by 3-hydroxybutyryl-CoA dehydrogenase: C380_02825, C380_10120, C380_20505; 3-hydroxyacyl-CoA dehydrogenase / enoyl-CoA hydratase / 3-hydroxybutyryl-CoA epimerase: C380_03360.
* 3-Oxoadipyl-CoA <=> Succinyl-CoA. Succinyl-CoA + Acetyl-CoA <=> CoA + 3-Oxoadipyl-CoA (R00829, EC 2.3.1.16). Catalysed by acetyl-CoA acyltransferase: C380_03285, C380_14480.
* Coproporphyrin III <=> Fe-coproporphyrin III. Fe-coproporphyrin III + 2 H+ <=> Coproporphyrin III + Fe2+ (R11329, EC 4.99.1.9). Catalysed by protoporphyrin/coproporphyrin ferrochelatase: C380_16200.
* Oxaloacetate <=> L-Aspartate. L-Aspartate + 2-Oxoglutarate <=> Oxaloacetate + L-Glutamate (R00355, EC 2.6.1.1). Catalysed by aspartate aminotransferase: C380_07090.
* Pyruvate <=> L-Alanine. L-Alanine + 2-Oxoglutarate <=> Pyruvate + L-Glutamate (R00258, EC 2.6.1.2). Catalysed by alanine-synthesizing transaminase: C380_07540.
* N-Acetyl-L-citrulline <=> L-Citrulline. N-Acetyl-L-citrulline + H2O <=> Acetate + L-Citrulline (R09107, EC 3.5.1.16). Catalysed by acetylornithine deacetylase: C380_02460.
* Anthraniloyl-CoA <=> 2-Methylquinolin-4-ol. Anthraniloyl-CoA + 2 Malonyl-CoA <=> 2-Methylquinolin-4-ol + 3 CO2 + 3 CoA (R12049, EC 2.3.1.-). Catalysed by acyl carrier protein: acpP (C380_07205).
* Indoleglycerol phosphate <=> Indole. Indoleglycerol phosphate <=> Indole + D-Glyceraldehyde 3-phosphate (R02340, EC 4.2.1.20). Catalysed by tryptophan synthase alpha chain: trpA; tryptophan synthase beta chain: C380_07425.
* Nitric oxide <=> Nitrous oxide. 2 Nitric oxide + 2 Ferrocytochrome c + 2 H+ <=> Nitrous oxide + 2 Ferricytochrome c + H2O (R00294, EC 1.7.2.5). Catalysed by nitric oxide reductase subunit B: C380_00925.
* Acetate <=> Acetyl-CoA. ATP + Acetate + CoA <=> AMP + Diphosphate + Acetyl-CoA (R00235, EC 6.2.1.1). Catalysed by acetyl-CoA synthetase: C380_15660.
* D-Glucose 1-phosphate <=> UDP-glucose. UTP + D-Glucose 1-phosphate <=> Diphosphate + UDP-glucose (R00289, EC 2.7.7.9). Catalysed by UTP--glucose-1-phosphate uridylyltransferase: C380_18390.
* L-Gulonate <=> L-Gulono-1,4-lactone. L-Gulono-1,4-lactone + H2O <=> L-Gulonate (R02933, EC 3.1.1.17). Catalysed by gluconolactonase: C380_13035.
* 5,10-Methylenetetrahydrofolate <=> 5-Methyltetrahydrofolate. 5-Methyltetrahydrofolate + NAD+ <=> 5,10-Methylenetetrahydrofolate + NADH + H+ (R07168, EC 1.5.1.54). Catalysed by methylenetetrahydrofolate reductase (NADH): C380_20350.
* Thiamin monophosphate <=> Thiamine. Thiamin monophosphate + H2O <=> Thiamine + Orthophosphate (R02135, EC 3.1.3.100). Catalysed by ribosome biogenesis GTPase / thiamine phosphate phosphatase: C380_06795.
* UDP-N-acetyl-alpha-D-glucosamine <=> UDP-2-acetamido-4-dehydro-2,6-dideoxyglucose. UDP-N-acetyl-alpha-D-glucosamine <=> UDP-2-acetamido-4-dehydro-2,6-dideoxyglucose + H2O (R10266, EC 4.2.1.135). Catalysed by UDP-N-acetylglucosamine 4,6-dehydratase: C380_07400.
* 2-trans,6-trans-Farnesal <=> Farnesoic acid. 2-trans,6-trans-Farnesal + NAD+ + H2O <=> Farnesoic acid + NADH + H+ (R08146, EC 1.2.1.3). Catalysed by aldehyde dehydrogenase (NAD+): C380_09465.
* Naphthalene <=> cis-1,2-Dihydronaphthalene-1,2-diol. Naphthalene + Oxygen + NADH + H+ <=> cis-1,2-Dihydronaphthalene-1,2-diol + NAD+ (R02968, EC 1.14.12.12). Catalysed by naphthalene 1,2-dioxygenase ferredoxin component: C380_09990; naphthalene 1,2-dioxygenase ferredoxin reductase component: C380_10005.
* 5-Hydroxyisourate <=> 5-Hydroxy-2-oxo-4-ureido-2,5-dihydro-1H-imidazole-5-carboxylate. 5-Hydroxyisourate + H2O <=> 5-Hydroxy-2-oxo-4-ureido-2,5-dihydro-1H-imidazole-5-carboxylate (R06601, EC 3.5.2.17). Catalysed by 5-hydroxyisourate hydrolase: C380_05385.
* (S)-Allantoin <=> Allantoate. (S)-Allantoin + H2O <=> Allantoate (R02425, EC 3.5.2.5). Catalysed by allantoinase: C380_05375.
* L-Threonine <=> 2-Oxobutanoate. L-Threonine <=> 2-Oxobutanoate + Ammonia (R00996, EC 4.3.1.19). Catalysed by threonine dehydratase: C380_00915, C380_03870, C380_05590, C380_21025.
* S-Adenosyl-L-homocysteine <=> S-Ribosyl-L-homocysteine. S-Adenosyl-L-homocysteine + H2O <=> S-Ribosyl-L-homocysteine + Adenine (R00194, EC 3.2.2.9). Catalysed by adenosylhomocysteine nucleosidase: C380_12865, C380_22575.
* 7,8-Dihydroneopterin 3'-triphosphate <=> 6-Pyruvoyltetrahydropterin. 7,8-Dihydroneopterin 3'-triphosphate <=> 6-Pyruvoyltetrahydropterin + Triphosphate (R04286, EC 4.2.3.12). Catalysed by 6-pyruvoyltetrahydropterin/6-carboxytetrahydropterin synthase: C380_18960.
* Ammonia <=> L-Glutamine. ATP + L-Glutamate + Ammonia <=> ADP + Orthophosphate + L-Glutamine (R00253, EC 6.3.1.2). Catalysed by glutamine synthetase: C380_08495.
* (2R)-3-Sulfolactate <=> 3-Sulfopyruvate. (2R)-3-Sulfolactate + NAD+ <=> 3-Sulfopyruvate + NADH + H+ (R07136, EC 1.1.1.37). Catalysed by malate dehydrogenase: C380_16910.
* L-Arginine <=> L-Ornithine + Urea. L-Arginine + H2O <=> L-Ornithine + Urea (R00551, EC 3.5.3.1). Catalysed by arginase: C380_22420.
* Sedoheptulose 7-phosphate <=> D-glycero-beta-D-manno-Heptose 7-phosphate (R05645, EC 5.3.1.28). Catalysed by D-sedoheptulose 7-phosphate isomerase: C380_02205.
* D-glycero-beta-D-manno-Heptose 1,7-bisphosphate <=> D-glycero-beta-D-manno-Heptose 1-phosphate. D-glycero-beta-D-manno-Heptose 1,7-bisphosphate + H2O <=> D-glycero-beta-D-manno-Heptose 1-phosphate + Orthophosphate (R05647, EC 3.1.3.82). Catalysed by D-glycero-D-manno-heptose 1,7-bisphosphate phosphatase: C380_03025.
* Propanoyl-CoA <=> Propenoyl-CoA. Electron-transferring flavoprotein + Propanoyl-CoA <=> Reduced electron-transferring flavoprotein + Propenoyl-CoA (R04432, EC 1.3.8.1). Catalysed by butyryl-CoA dehydrogenase: C380_20645.
* 3-Oxopropanoate <=> Acetyl-CoA. 3-Oxopropanoate + CoA + NAD+ <=> Acetyl-CoA + CO2 + NADH + H+ (R00705, EC 1.2.1.18, 1.2.1.27). Catalysed by malonate-semialdehyde dehydrogenase (acetylating) / methylmalonate-semialdehyde dehydrogenase: C380_12565, C380_23645.
* 3-Oxopropanoate <=> Acetyl-CoA. 3-Oxopropanoate + CoA + NADP+ <=> Acetyl-CoA + CO2 + NADPH + H+ (R00706, EC 1.2.1.18). Catalysed by malonate-semialdehyde dehydrogenase (acetylating) / methylmalonate-semialdehyde dehydrogenase: C380_12565, C380_23645.
* 2-Hydroxy-5-carboxymethylmuconate semialdehyde <=> 5-Carboxymethyl-2-hydroxymuconate. 2-Hydroxy-5-carboxymethylmuconate semialdehyde + NAD+ + H2O <=> 5-Carboxymethyl-2-hydroxymuconate + NADH + H+ (R04418, EC 1.1.1.312). Catalysed by 2-hydroxy-4-carboxymuconate semialdehyde hemiacetal dehydrogenase: C380_22695.
* 5-Carboxymethyl-2-hydroxymuconate <=> 5-Carboxy-2-oxohept-3-enedioate (R04379, EC 5.3.3.10). Catalysed by 5-carboxymethyl-2-hydroxymuconate isomerase: C380_18985.
* Acetoacetate <=> (R)-3-Hydroxybutanoate. (R)-3-Hydroxybutanoate + NAD+ <=> Acetoacetate + NADH + H+ (R01361, EC 1.1.1.30). Catalysed by 3-hydroxybutyrate dehydrogenase: C380_15180.
* 1-Dephospho-KDO2-lipid A <=> 1-PEtN-KDO2-lipid A. Phosphatidylethanolamine + 1-Dephospho-KDO2-lipid A <=> Diacylglycerol + 1-PEtN-KDO2-lipid A (R12202, EC 2.7.8.43). Catalysed by lipid A ethanolaminephosphotransferase: C380_16985.
* (Z)-3-Ureidoacrylate peracid <=> (Z)-3-Peroxyaminoacrylate. (Z)-3-Ureidoacrylate peracid + H2O <=> (Z)-3-Peroxyaminoacrylate + Carbamate (R09947, EC 3.5.1.110). Catalysed by ureidoacrylate peracid hydrolase: C380_11790.
* L-Serine <=> Pyruvate. L-Serine <=> Pyruvate + Ammonia (R00220, EC 4.3.1.17, 4.3.1.19). Catalysed by L-serine dehydratase: C380_16095; threonine dehydratase: C380_00915, C380_03870, C380_05590, C380_21025.
* 3-Aminopropanal <=> beta-Alanine. 3-Aminopropanal + NAD+ + H2O <=> beta-Alanine + NADH + H+ (R00904, EC 1.2.1.3). Catalysed by aldehyde dehydrogenase (NAD+): C380_09465.
* 8-Amino-7-(carboxyamino)nonanoate <=> Dethiobiotin. 8-Amino-7-(carboxyamino)nonanoate + ATP <=> Dethiobiotin + ADP + Orthophosphate (R12934, EC 6.3.3.3). Catalysed by dethiobiotin synthetase: C380_18975.
